Glycolysis / Gluconeogenesis in Escherichia coli
Subsystem of Escherichia_coli_iCH360 (marco-corrao/metabolic_modelling), a genome-scale metabolic model of Escherichia coli. It holds 12 reactions and 21 genes.
The model file names no subsystems; reactions are grouped by the subsystem or pathway that their identifiers have in BiGG, VMH, KEGG or MetaCyc, so a group may be only a fragment of its pathway.

reaction | equation | compartment | EC | gene rule | PMID
Enolase | D-Glycerate 2-phosphate ⇌ H2O + Phosphoenolpyruvate | cytosol | 4.2.1.11 | eno [b2779] | -
Pyruvate kinase | ADP + H+ + Phosphoenolpyruvate → ATP + Pyruvate | cytosol | 2.7.1.40 | pykA [b1854] or pykF [b1676] | -
Phosphoenolpyruvate synthase | ATP + H2O + Pyruvate → AMP + 2 H+ + Phosphoenolpyruvate + Phosphate | cytosol | 2.7.9.2 | ppsA [b1702] | -
Pyruvate dehydrogenase | CoA + NAD+ + Pyruvate → Acetyl-CoA + CO2 + NADH | cytosol | 1.8.1.4, 1.2.1.51, 1.2.4.1, 2.3.1.12 | aceF [b0115] and lpd [b0116] and aceE [b0114] | -
Glucose-6-phosphate isomerase | D-Glucose 6-phosphate ⇌ D-Fructose 6-phosphate | cytosol | 5.3.1.9 | pgi [b4025] | -
Phosphofructokinase | ATP + D-Fructose 6-phosphate → ADP + D-Fructose 1,6-bisphosphate + H+ | cytosol | 2.7.1.11 | pfkA [b3916] or pfkB [b1723] | -
Fructose-bisphosphatase | D-Fructose 1,6-bisphosphate + H2O → D-Fructose 6-phosphate + Phosphate | cytosol | 3.1.3.11 | fbp [b4232] or glpX [b3925] or yggF [b2930] or yidA [b3697] | -
Fructose-bisphosphate aldolase | D-Fructose 1,6-bisphosphate ⇌ Dihydroxyacetone phosphate + Glyceraldehyde 3-phosphate | cytosol | 4.1.2.13 | fbaA [b2925] or fbaB [b2097] | -
Triose-phosphate isomerase | Dihydroxyacetone phosphate ⇌ Glyceraldehyde 3-phosphate | cytosol | 5.3.1.1 | tpiA [b3919] | -
Glyceraldehyde-3-phosphate dehydrogenase | Glyceraldehyde 3-phosphate + NAD+ + Phosphate ⇌ 3-Phospho-D-glyceroyl phosphate + H+ + NADH | cytosol | 1.2.1.12, 1.2.1.59 | gapA [b1779] | -
Phosphoglycerate kinase | 3-Phospho-D-glycerate + ATP ⇌ 3-Phospho-D-glyceroyl phosphate + ADP | cytosol | 2.7.2.3 | pgk [b2926] | -
Phosphoglycerate mutase | D-Glycerate 2-phosphate ⇌ 3-Phospho-D-glycerate | cytosol | 5.4.2.1, 5.4.2.11, 5.4.2.12 | gpmA [b0755] or gpmM [b3612] | -